ModelinRefCondition_adcobhex_c (bgoli/cbmpy-dev): Riboflavin metabolism
Organism: an organism or community that the file does not name
3 reactions.
The model file names no subsystems; reactions are grouped by the subsystem or pathway that their identifiers have in BiGG, VMH, KEGG or MetaCyc, so a group may be only a fragment of its pathway.

1. acid phosphatase (FMN) (ACP1_FMN), EC 3.1.3.102, 3.1.3.2
   H2O + FMN => Phosphate + Riboflavin  (cytosol)

2. GTP cyclohydrolase II (GTPCII)
   3 H2O + GTP => 2 H+ + Diphosphate + Formate + 2,5-Diamino-6-hydroxy-4-(5'-phosphoribosylamino)-pyrimidine  (cytosol)

3. diaminohydroxyphosphoribosylaminopyrimidine deaminase (DHPPDA)
   H+ + H2O + 2,5-Diamino-6-hydroxy-4-(5'-phosphoribosylamino)-pyrimidine => Ammonium + 5-Amino-6-(5'-phosphoribosylamino)uracil  (cytosol)